One subsystem of SRR9220675.asm1 (Gibbons-Lab/2021_microbiome_course_data), a genome-scale metabolic model of an organism or community that the file does not name: 4 reactions and 4 genes.
The model file names no subsystems; reactions are grouped by the subsystem or pathway that their identifiers have in BiGG, VMH, KEGG or MetaCyc, so a group may be only a fragment of its pathway.

reaction | equation | compartment | EC | gene rule | PMID
Dihydropyrimidinase (5,6-dihydrouracil) | 5,6-dihydrouracil + H2O → N-Carbamoyl-beta-alanine + H+ | cytosol | 3.5.2.2 | k141_82_50 | -
Dihydropyrimidinase (dihydrothymine) | 5,6-Dihydrothymine + H2O → 3-Ureidoisobutyrate + H+ | cytosol | 3.5.2.2 | k141_82_50 | -
Dihydrouracil dehydrogenase (NADP) | 5,6-dihydrouracil + NADP+ ⇌ H+ + NADPH + Uracil | cytosol | 1.3.1.2 | k141_2_46 or k141_48_16 or k141_68_66 | -
Dihydrothymin dehydrogenase (NADP) | 5,6-Dihydrothymine + NADP+ ⇌ H+ + NADPH + Thymine | cytosol | 1.3.1.2 | k141_48_16 | -

Subsystem: Pyrimidine catabolism